AGORA2 Enterococcus faecalis ERV81: N-glycan degradation
Organism: Enterococcus faecalis ERV81
5 reactions and 8 genes.

1. CMP-N-acetylneuraminate:alpha-N-acetylneuraminyl-2,3-beta-D-galactoside alpha-2,8-N-acetylneuraminyltransferase
   CMP-N-acetyl-beta-neuraminate(2-) + alpha-N-acetylneuraminosyl-(2->3)-beta-D-galactosyl-(1->4)-beta-D-glucosylceramide(1-) <-> CMP + GD3 + proton  (cytosol)
   Genes: HMPREF1341_RS14740

2. CMP-N-acetylneuraminate:alpha-N-acetylneuraminyl-2,3-beta-D-galactoside alpha-2,8-N-acetylneuraminyltransferase
   alpha-N-Acetylneuraminyl-2,3-beta-D-galactosyl-R + CMP-N-acetyl-beta-neuraminate(2-) <-> alpha-N-Acetylneuraminyl-2,8-alpha-N-acetylneuraminyl-2,3-beta-D- galactosyl-R + CMP + proton  (cytosol)
   Genes: HMPREF1341_RS14740

3. Acylneuraminyl hydrolase
   N-acetylneuraminate + GT1b <-> GQ1 + Water  (cytosol)
   Genes: HMPREF1341_RS14555 or WP_010715114.1 or HMPREF1341_RS15210 or HMPREF1341_RS18275 or HMPREF1341_RS15185

4. Acylneuraminyl hydrolase
   N-acetylneuraminate + D-galactosyl-N-acylsphingosine + proton <-> N-Acetylneuraminyl-Galactosylceramide + Water  (cytosol)
   Genes: HMPREF1341_RS15185 or HMPREF1341_RS18275 or HMPREF1341_RS15210 or WP_010715114.1 or HMPREF1341_RS14555

5. D-Galactosyl-N-acetyl-D-galactosaminyl-(N-acetylneuraminyl)-D- galactosyl-D-glucosylceramide galactohydrolase
   ganglioside GM1 + Water <-> N-Acetyl-D-galactosaminyl-1,4-beta-N-acetylneuraminyl-2,3-alpha-D- galactosyl-1,4-beta-D-glucosylceramide + D-Galactose  (cytosol)
   Genes: WP_033591986.1 or HMPREF1341_RS17340

Genes: HMPREF1341_RS14740, HMPREF1341_RS14555, WP_010715114.1, HMPREF1341_RS15210, HMPREF1341_RS18275, HMPREF1341_RS15185, WP_033591986.1, HMPREF1341_RS17340